One subsystem of The Consensus Genome-Scale Metabolic Model of Yeast (hongzhonglu/digital_cell_course), a genome-scale metabolic model of Saccharomyces cerevisiae S288C: 30 reactions.

reaction | equation | compartment | EC | gene rule | PMID
phosphatidate (1-16:0, 2-16:1) transport, ER membrane-mitochondrial membrane | phosphatidate (1-16:0, 2-16:1) [endoplasmic reticulum membrane] <-> phosphatidate (1-16:0, 2-16:1) [mitochondrial membrane] | several | - | - | -
phosphatidate (1-16:1, 2-16:1) transport, ER membrane-mitochondrial membrane | phosphatidate (1-16:1, 2-16:1) [endoplasmic reticulum membrane] <-> phosphatidate (1-16:1, 2-16:1) [mitochondrial membrane] | several | - | - | -
phosphatidate (1-18:0, 2-16:1) transport, ER membrane-mitochondrial membrane | phosphatidate (1-18:0, 2-16:1) [endoplasmic reticulum membrane] <-> phosphatidate (1-18:0, 2-16:1) [mitochondrial membrane] | several | - | - | -
phosphatidate (1-18:1, 2-16:1) transport, ER membrane-mitochondrial membrane | phosphatidate (1-18:1, 2-16:1) [endoplasmic reticulum membrane] <-> phosphatidate (1-18:1, 2-16:1) [mitochondrial membrane] | several | - | - | -
phosphatidate (1-16:0, 2-18:1) transport, ER membrane-mitochondrial membrane | phosphatidate (1-16:0, 2-18:1) [endoplasmic reticulum membrane] <-> phosphatidate (1-16:0, 2-18:1) [mitochondrial membrane] | several | - | - | -
phosphatidate (1-16:1, 2-18:1) transport, ER membrane-mitochondrial membrane | phosphatidate (1-16:1, 2-18:1) [endoplasmic reticulum membrane] <-> phosphatidate (1-16:1, 2-18:1) [mitochondrial membrane] | several | - | - | -
phosphatidyl-L-serine (1-16:0, 2-16:1) transport, ER membrane-mitochondrial membrane | phosphatidyl-L-serine (1-16:0, 2-16:1) [endoplasmic reticulum membrane] <-> phosphatidyl-L-serine (1-16:0, 2-16:1) [mitochondrial membrane] | several | - | - | -
phosphatidyl-L-serine (1-16:1, 2-16:1) transport, ER membrane-mitochondrial membrane | phosphatidyl-L-serine (1-16:1, 2-16:1) [endoplasmic reticulum membrane] <-> phosphatidyl-L-serine (1-16:1, 2-16:1) [mitochondrial membrane] | several | - | - | -
phosphatidyl-L-serine (1-18:0, 2-16:1) transport, ER membrane-mitochondrial membrane | phosphatidyl-L-serine (1-18:0, 2-16:1) [endoplasmic reticulum membrane] <-> phosphatidyl-L-serine (1-18:0, 2-16:1) [mitochondrial membrane] | several | - | - | -
phosphatidyl-L-serine (1-18:1, 2-16:1) transport, ER membrane-mitochondrial membrane | phosphatidyl-L-serine (1-18:1, 2-16:1) [endoplasmic reticulum membrane] <-> phosphatidyl-L-serine (1-18:1, 2-16:1) [mitochondrial membrane] | several | - | - | -
phosphatidyl-L-serine (1-16:0, 2-18:1) transport, ER membrane-mitochondrial membrane | phosphatidyl-L-serine (1-16:0, 2-18:1) [endoplasmic reticulum membrane] <-> phosphatidyl-L-serine (1-16:0, 2-18:1) [mitochondrial membrane] | several | - | - | -
phosphatidyl-L-serine (1-16:1, 2-18:1) transport, ER membrane-mitochondrial membrane | phosphatidyl-L-serine (1-16:1, 2-18:1) [endoplasmic reticulum membrane] <-> phosphatidyl-L-serine (1-16:1, 2-18:1) [mitochondrial membrane] | several | - | - | -
phosphatidyl-L-serine (1-18:0, 2-18:1) transport, ER membrane-mitochondrial membrane | phosphatidyl-L-serine (1-18:0, 2-18:1) [endoplasmic reticulum membrane] <-> phosphatidyl-L-serine (1-18:0, 2-18:1) [mitochondrial membrane] | several | - | - | -
phosphatidyl-L-serine (1-18:1, 2-18:1) transport, ER membrane-mitochondrial membrane | phosphatidyl-L-serine (1-18:1, 2-18:1) [endoplasmic reticulum membrane] <-> phosphatidyl-L-serine (1-18:1, 2-18:1) [mitochondrial membrane] | several | - | - | -
phosphatidylethanolamine (1-16:0, 2-16:1) transport, mitochondrial membrane-ER membrane | phosphatidylethanolamine (1-16:0, 2-16:1) [mitochondrial membrane] <-> phosphatidylethanolamine (1-16:0, 2-16:1) [endoplasmic reticulum membrane] | several | - | - | -
phosphatidylethanolamine (1-16:1, 2-16:1) transport, mitochondrial membrane-ER membrane | phosphatidylethanolamine (1-16:1, 2-16:1) [mitochondrial membrane] <-> phosphatidylethanolamine (1-16:1, 2-16:1) [endoplasmic reticulum membrane] | several | - | - | -
phosphatidylethanolamine (1-18:0, 2-16:1) transport, mitochondrial membrane-ER membrane | phosphatidylethanolamine (1-18:0, 2-16:1) [mitochondrial membrane] <-> phosphatidylethanolamine (1-18:0, 2-16:1) [endoplasmic reticulum membrane] | several | - | - | -
phosphatidylethanolamine (1-18:1, 2-16:1) transport, mitochondrial membrane-ER membrane | phosphatidylethanolamine (1-18:1, 2-16:1) [mitochondrial membrane] <-> phosphatidylethanolamine (1-18:1, 2-16:1) [endoplasmic reticulum membrane] | several | - | - | -
phosphatidylethanolamine (1-16:0, 2-18:1) transport, mitochondrial membrane-ER membrane | phosphatidylethanolamine (1-16:0, 2-18:1) [mitochondrial membrane] <-> phosphatidylethanolamine (1-16:0, 2-18:1) [endoplasmic reticulum membrane] | several | - | - | -
phosphatidylethanolamine (1-16:1, 2-18:1) transport, mitochondrial membrane-ER membrane | phosphatidylethanolamine (1-16:1, 2-18:1) [mitochondrial membrane] <-> phosphatidylethanolamine (1-16:1, 2-18:1) [endoplasmic reticulum membrane] | several | - | - | -
phosphatidylethanolamine (1-18:0, 2-18:1) transport, mitochondrial membrane-ER membrane | phosphatidylethanolamine (1-18:0, 2-18:1) [mitochondrial membrane] <-> phosphatidylethanolamine (1-18:0, 2-18:1) [endoplasmic reticulum membrane] | several | - | - | -
phosphatidylethanolamine (1-18:1, 2-18:1) transport, mitochondrial membrane-ER membrane | phosphatidylethanolamine (1-18:1, 2-18:1) [mitochondrial membrane] <-> phosphatidylethanolamine (1-18:1, 2-18:1) [endoplasmic reticulum membrane] | several | - | - | -
phosphatidylcholine (1-16:0, 2-16:1) transport, ER membrane-mitochondrial membrane | phosphatidylcholine (1-16:0, 2-16:1) [endoplasmic reticulum membrane] <-> phosphatidylcholine (1-16:0, 2-16:1) [mitochondrial membrane] | several | - | - | -
phosphatidylcholine (1-16:1, 2-16:1) transport, ER membrane-mitochondrial membrane | phosphatidylcholine (1-16:1, 2-16:1) [endoplasmic reticulum membrane] <-> phosphatidylcholine (1-16:1, 2-16:1) [mitochondrial membrane] | several | - | - | -
phosphatidylcholine (1-18:0, 2-16:1) transport, ER membrane-mitochondrial membrane | phosphatidylcholine (1-18:0, 2-16:1) [endoplasmic reticulum membrane] <-> phosphatidylcholine (1-18:0, 2-16:1) [mitochondrial membrane] | several | - | - | -
phosphatidylcholine (1-18:1, 2-16:1) transport, ER membrane-mitochondrial membrane | phosphatidylcholine (1-18:1, 2-16:1) [endoplasmic reticulum membrane] <-> phosphatidylcholine (1-18:1, 2-16:1) [mitochondrial membrane] | several | - | - | -
phosphatidylcholine (1-16:0, 2-18:1) transport, ER membrane-mitochondrial membrane | phosphatidylcholine (1-16:0, 2-18:1) [endoplasmic reticulum membrane] <-> phosphatidylcholine (1-16:0, 2-18:1) [mitochondrial membrane] | several | - | - | -
phosphatidylcholine (1-16:1, 2-18:1) transport, ER membrane-mitochondrial membrane | phosphatidylcholine (1-16:1, 2-18:1) [endoplasmic reticulum membrane] <-> phosphatidylcholine (1-16:1, 2-18:1) [mitochondrial membrane] | several | - | - | -
phosphatidylcholine (1-18:0, 2-18:1) transport, ER membrane-mitochondrial membrane | phosphatidylcholine (1-18:0, 2-18:1) [endoplasmic reticulum membrane] <-> phosphatidylcholine (1-18:0, 2-18:1) [mitochondrial membrane] | several | - | - | -
phosphatidylcholine (1-18:1, 2-18:1) transport, ER membrane-mitochondrial membrane | phosphatidylcholine (1-18:1, 2-18:1) [endoplasmic reticulum membrane] <-> phosphatidylcholine (1-18:1, 2-18:1) [mitochondrial membrane] | several | - | - | -

Subsystem: Transport [erm, mm]